Mada85 (Talon-Jost/SynCom): tetrahydrofolate biosynthesis
Organism: an organism or community that the file does not name
10 reactions and 3 genes.

1. 10-Formyltetrahydrofolate:L-glutamate ligase (ADP-forming), EC 6.3.2.17
   ATP + L-Glutamate + 10-Formyltetrahydrofolate -> Phosphate + H+ + ADP + 10-Formyl-THF-L-glutamate  (cytosol)
   Genes: gnl_DSMZ_unitig_0_quiver_consensus_2135507_2134197

2. 2-amino-4-hydroxy-6-hydroxymethyl-7,8-dihydropteridine:4-aminobenzoate 2-amino-4-hydroxydihydropteridine-6-methenyltransferase, EC 2.5.1.15
   ABEE + 6-hydroxymethyl dihydropterin -> H2O + Dihydropteroate  (cytosol)
   Genes: gnl_DSMZ_unitig_0_quiver_consensus_51975_52811

3. 7,8-dihydropteroate:L-glutamate ligase (ADP-forming), EC 6.3.2.17
   ATP + L-Glutamate + Dihydropteroate -> Phosphate + H+ + ADP + Dihydrofolate  (cytosol)
   Genes: gnl_DSMZ_unitig_0_quiver_consensus_2135507_2134197

4. 5,6,7,8-Tetrahydrofolate:NAD+ oxidoreductase, EC 1.5.1.3, 1.5.1.4
   NAD + Tetrahydrofolate <-> H+ + NADH + Dihydrofolate  (cytosol)
   Genes: gnl_DSMZ_unitig_0_quiver_consensus_2111761_2112231

5. 5,6,7,8-Tetrahydrofolate:NADP+ oxidoreductase, EC 1.5.1.3, 1.5.1.4
   NADP + Tetrahydrofolate <-> H+ + NADPH + Dihydrofolate  (cytosol)
   Genes: gnl_DSMZ_unitig_0_quiver_consensus_2111761_2112231

6. Dihydrofolate:NAD+ oxidoreductase, EC 1.5.1.3, 1.5.1.4
   NAD + Dihydrofolate <-> H+ + NADH + Folate  (cytosol)
   Genes: gnl_DSMZ_unitig_0_quiver_consensus_2111761_2112231

7. Dihydrofolate:NADP+ oxidoreductase, EC 1.5.1.3, 1.5.1.4
   H+ + NADPH + Folate -> NADP + Dihydrofolate  (cytosol)
   Genes: gnl_DSMZ_unitig_0_quiver_consensus_2111761_2112231

8. 5,6,7,8-tetrahydrofolate:NADP+ oxidoreductase, EC 1.5.1.3, 1.5.1.4
   2 H+ + 2 NADPH + Folate -> 2 NADP + Tetrahydrofolate  (cytosol)
   Genes: gnl_DSMZ_unitig_0_quiver_consensus_2111761_2112231

9. 5,6,7,8-Tetrahydrofolate:NAD+ oxidoreductase, EC 1.5.1.3, 1.5.1.4
   2 H+ + 2 NADH + Folate -> 2 NAD + Tetrahydrofolate  (cytosol)
   Genes: gnl_DSMZ_unitig_0_quiver_consensus_2111761_2112231

10. 2-amino-4-hydroxy-6-hydroxymethyl-7,8-dihydropteridine-diphosphate:4-aminobenzoate 2-amino-4-hydroxydihydropteridine-6-methenyltransferase, EC 2.5.1.15
   ABEE + 2-Amino-4-hydroxy-6-hydroxymethyl-7-8-dihydropteridinediphosphate -> PPi + H+ + Dihydropteroate  (cytosol)
   Genes: gnl_DSMZ_unitig_0_quiver_consensus_51975_52811

Genes: gnl_DSMZ_unitig_0_quiver_consensus_2111761_2112231, gnl_DSMZ_unitig_0_quiver_consensus_2135507_2134197, gnl_DSMZ_unitig_0_quiver_consensus_51975_52811